Lysine biosynthesis in Rhizobium meliloti (strain 1021)
Subsystem of Path2Models BMID000000141718, a genome-scale metabolic model of Rhizobium meliloti (strain 1021). It holds 16 reactions and 32 genes.
The model assigns no subsystems; reactions are grouped by the KEGG pathway of their KEGG reaction, so a group may be only a fragment of its pathway. Arrows are two-way because the pipeline did not curate directions.

1. ATP:L-aspartate 4-phosphotransferase, EC 2.7.2.4
   ATP + L-aspartate(1-) ⇌ 4-phosphonato-L-aspartic acid(2-) + ADP  (intracellular)
   Genes: SMc02438 or MetaCyc_GJF6_2676_MONOMER

2. L-Aspartate-4-semialdehyde:NADP+ oxidoreductase (phosphorylating), EC 1.2.1.11
   H(+) + 4-phosphonato-L-aspartic acid(2-) + NADPH ⇌ L-aspartate 4-semialdehyde + NADP(+) + phosphate  (intracellular)
   Genes: SMc04410 or MetaCyc_GJF6_3407_MONOMER

3. L-Homoserine:NAD+ oxidoreductase, EC 1.1.1.3
   H(+) + NADH(2-) + L-aspartate 4-semialdehyde ⇌ L-homoserine zwitterion + NAD(+)  (intracellular)
   Genes: SMc00293

4. L-homoserine:NADP+ oxidoreductase, EC 1.1.1.3
   H(+) + L-aspartate 4-semialdehyde + NADPH ⇌ L-homoserine zwitterion + NADP(+)  (intracellular)
   Genes: SMc00293 or MetaCyc_GJF6_1769_MONOMER

5. 2,3,4,5-Tetrahydrodipicolinate:NADP+ oxidoreductase, EC 1.3.1.26
   H(+) + NADPH + (S)-2,3-dihydrodipicolinate ⇌ (S)-2,3,4,5-tetrahydrodipicolinate(2-) + NADP(+)  (intracellular)
   Genes: SMc02837

6. 2,3,4,5-Tetrahydrodipicolinate:NAD+ oxidoreductase, EC 1.3.1.26
   H(+) + NADH(2-) + (S)-2,3-dihydrodipicolinate ⇌ (S)-2,3,4,5-tetrahydrodipicolinate(2-) + NAD(+)  (intracellular)
   Genes: SMc02837

7. Succinyl-CoA:2,3,4,5-tetrahydropyridine-2,6-dicarboxylate N-succinyltransferase, EC 2.3.1.117
   H2O + (S)-2,3,4,5-tetrahydrodipicolinate(2-) + succinyl-CoA(5-) ⇌ CoA + L-2-succinylamino-6-oxoheptanedioate(3-)  (intracellular)
   Genes: SMc01732

8. N-Succinyl-L-2,6-diaminoheptanedioate:2-oxoglutarate amino-transferase, EC 2.6.1.17
   L-2-succinylamino-6-oxoheptanedioate(3-) + L-glutamate ⇌ N-(3-carboxylatopropionyl)-LL-2,6-diaminopimelate(2-) + 2-oxoglutarate  (intracellular)
   Genes: SMc02138 or MetaCyc_GJF6_530_MONOMER

9. N-Succinyl-LL-2,6-diaminoheptanedioate amidohydrolase, EC 3.5.1.18
   succinate(2-) + (2S,6S)-2,6-diaminopimelic acid dizwitterion ⇌ N-(3-carboxylatopropionyl)-LL-2,6-diaminopimelate(2-) + H2O  (intracellular)
   Genes: SMc01096 or MetaCyc_GJF6_436_MONOMER

10. R04336, EC 3.5.99.-
   H(+) + H2O + (S)-2,3,4,5-tetrahydrodipicolinate(2-) ⇌ (S)-2-amino-6-oxopimelate  (intracellular)

11. L-aspartate-4-semialdehyde hydro-lyase [adding pyruvate and cyclizing; (2S,4S)-4-hydroxy-2,3,4,5-tetrahydrodipicolinate-forming], EC 4.3.3.-, 4.3.3.7
   pyruvate + L-aspartate 4-semialdehyde ⇌ H(+) + H2O + (4S)-4-hydroxy-2,3,4,5-tetrahydro-(2S)-dipicolinate  (intracellular)
   Genes: SM_b20140 or SM_b20259 or SM_b21508 or SMa0707 or SMc02404 or SMc03259 or MetaCyc_GJF6_5378_MONOMER or MetaCyc_GJF6_3573_MONOMER or MetaCyc_GJF6_3683_MONOMER or MetaCyc_GJF6_4772_MONOMER or MetaCyc_GJF6_1084_MONOMER

12. UDP-N-acetylmuramoyl-L-alanyl-D-glutamyl-meso-2,6-diaminoheptanedioate:D-alanyl-D-alanine ligase(ADP-forming), EC 6.3.2.10, 6.3.2.15
   H(+) + UDP-N-acetylmuramoyl-L-alanyl-D-glutamyl-6-carboxy-L-lysyl-D-alanyl-D-alanine + ADP + phosphate ⇌ UDP-N-acetylmuramoyl-L-alanyl-D-gamma-glutamyl-meso-2,6-diaminoheptanedioate(4-) + ATP + D-alanyl-D-alanine  (intracellular)
   Genes: SMc01862 or MetaCyc_GJF6_2233_MONOMER

13. UDP-N-acetylmuramoyl-L-alanyl-D-glutamate:(L)-meso-2,6-diaminoheptanedioate gamma-ligase (ADP-forming), EC 6.3.2.13
   H(+) + UDP-N-acetylmuramoyl-L-alanyl-D-gamma-glutamyl-meso-2,6-diaminoheptanedioate(4-) + ADP + phosphate ⇌ ATP + meso-2,6-diaminopimelic acid dizwitterion + UDP-N-acetylmuramoyl-L-alanyl-D-glutamate(4-)  (intracellular)
   Genes: SMc01861 or MetaCyc_GJF6_2234_MONOMER

14. LL-2,6-Diaminoheptanedioate 2-epimerase, EC 5.1.1.7
   (2S,6S)-2,6-diaminopimelic acid dizwitterion ⇌ meso-2,6-diaminopimelic acid dizwitterion  (intracellular)
   Genes: SMc03856 or MetaCyc_GJF6_3330_MONOMER

15. meso-2,6-diaminoheptanedioate carboxy-lyase (L-lysine-forming), EC 4.1.1.20
   H(+) + meso-2,6-diaminopimelic acid dizwitterion ⇌ CO(2) + L-lysinium(1+)  (intracellular)
   Genes: SMc00723 or MetaCyc_GJF6_2714_MONOMER

16. 2-Hydroxybutane-1,2,4-tricarboxylate hydro-lyase, EC 4.2.1.114, 4.2.1.36, 4.2.1.79
   H2O + but-1-ene-1,2,4-tricarboxylate ⇌ (2R)-homocitrate  (intracellular)
   Genes: SMc03846